C_beijerinckii_13821 (DriesClose/Validation-PaRMMoSaHN): L-aspartate degradation II
Organism: an organism or community that the file does not name
7 reactions and 4 genes.

1. L-Aspartate:2-oxoglutarate aminotransferase (rxn00260_c0), EC 2.6.1.1
   2-Oxoglutarate + L-Aspartate <=> L-Glutamate + Oxaloacetate  (cytosol)
   Genes: EGBHEG_00200 or EGBHEG_09735 or EGBHEG_10665

2. L-Phenylalanine:2-oxoglutarate aminotransferase (rxn00493_c0), EC 2.6.1.1, 2.6.1.57, 2.6.1.27
   2-Oxoglutarate + L-Phenylalanine <=> L-Glutamate + Phenylpyruvate  (cytosol)
   Genes: EGBHEG_00200 or EGBHEG_09735 or EGBHEG_10665

3. L-Tyrosine:2-oxoglutarate aminotransferase (rxn00527_c0), EC 2.6.1.1
   2-Oxoglutarate + L-Tyrosine <=> L-Glutamate + p-hydroxyphenylpyruvate  (cytosol)
   Genes: EGBHEG_00200 or EGBHEG_09735 or EGBHEG_10665

4. L-Cysteine:2-oxoglutarate aminotransferase (rxn00647_c0), EC 2.6.1.1
   2-Oxoglutarate + L-Cysteine <=> L-Glutamate + Mercaptopyruvate  (cytosol)
   Genes: EGBHEG_00200 or EGBHEG_09735 or EGBHEG_10665 or EGBHEG_26590

5. L-Cysteate:2-oxoglutarate aminotransferase (rxn01757_c0), EC 2.6.1.1
   2-Oxoglutarate + L-Cysteate <=> L-Glutamate + 3-Sulfopyruvate  (cytosol)
   Genes: EGBHEG_00200 or EGBHEG_09735 or EGBHEG_10665

6. 3-Sulfino-L-alanine:2-oxoglutarate aminotransferase (rxn01906_c0), EC 2.6.1.1
   2-Oxoglutarate + 3-Sulfinoalanine <=> L-Glutamate + 3-Sulfinopyruvate  (cytosol)
   Genes: EGBHEG_00200 or EGBHEG_09735 or EGBHEG_10665

7. L-erythro-4-Hydroxyglutamate:2-oxoglutarate aminotransferase (rxn15507_c0), EC 2.6.1.1
   2-Oxoglutarate + (2S,4R)-2-amino-4-hydroxypentanedioate <=> L-Glutamate + (2R)-2-hydroxy-4-oxopentanedioate  (cytosol)
   Genes: EGBHEG_00200 or EGBHEG_09735 or EGBHEG_10665